Oxidative phosphorylation in Homo sapiens (part 3 of 3)
Subsystem of Results_IEM_Recon3DStar (opencobra/COBRA.papers), a genome-scale metabolic model of Homo sapiens. It holds 10 reactions and 101 genes.

reaction | equation | compartment | EC | gene rule | PMID
_CYOOm2: CYOOm2i | O2 [mitochondrion] + 8 H+ [mitochondrion] + 4 Ferrocytochrome C [mitochondrion] => 2 H2O [mitochondrion] + 4 Ferricytochrome c [mitochondrion] + 4 H+ [mitochondrial intermembrane space] | several | - | (UQCRC1 and UQCRH and MT-CYB and UQCR11 and UQCR10 and UQCRC2 and CYC1 and UQCRFS1 and UQCRQ and UQCRB and COX6A1 and COX7A2 and COX6B1 and COX7C and COX4I1 and COX7B and COX5B and COX6A2 and COX6C and COX7B2 and COX8A and COX5A and COX8C) or (UQCRC1 and UQCRH and UQCR10 and UQCR11 and MT-CYB and UQCRC2 and UQCRFS1 and CYC1 and UQCRQ and UQCRB and COX6A1 and COX7A2 and COX6B1 and COX7C and COX4I1 and COX7B and COX5B and COX6A2 and COX6C and COX7B2 and COX8A and COX5A and COX8C) | -